One subsystem of gapseq_com (YunliEricHsieh/IMIC), a genome-scale metabolic model of an organism or community that the file does not name: 33 reactions and 33 genes.
The model file names no subsystems; reactions are grouped by the subsystem or pathway that their identifiers have in BiGG, VMH, KEGG or MetaCyc, so a group may be only a fragment of its pathway.

reaction | equation | compartment | EC | gene rule | PMID
ethanol:NAD+ oxidoreductase | Ethanol-c0 + NAD-c0 → H+-c0 + NADH-c0 + Acetaldehyde-c0 | c 8 | - | HLX50_09530 | -
Propane-1,3-diol:NAD+ 1-oxidoreductase | H+-c0 + NADH-c0 + Propanal-c0 → Optal-c0 + NAD-c0 | c 8 | - | HLX50_10965 | -
Propane-1,3-diol:NAD+ 1-oxidoreductase | Optal-c0 + NAD-c0 → H+-c0 + NADH-c0 + Propanal-c0 | c 8 | - | HLX50_05355 or HLX50_09775 or HLX50_10420 or HLX50_18945 or HLX50_19225 | -
trichloroethanol:NAD+ oxidoreductase | H+-c0 + NADH-c0 + Chloral hydrate-c0 → Trichloroethanol-c0 + NAD-c0 + H2O-c0 | c 8 | - | HLX50_07855 | -
Glycerol:NAD+ oxidoreductase | NAD-c0 + Glycerol-c0 → H+-c0 + NADH-c0 + D-Glyceraldehyde-c0 | c 8 | - | HLX50_08095 | -
alcophosphamide:NAD+ oxidoreductase | H+-c0 + NADH-c0 + Aldophosphamide-c0 → Alcophosphamide-c0 + NAD-c0 | c 8 | - | HLX50_21430 | -
alcophosphamide:NAD+ oxidoreductase | Alcophosphamide-c0 + NAD-c0 → H+-c0 + NADH-c0 + Aldophosphamide-c0 | c 8 | - | HLX50_12235 | -
ethanol:NAD+ oxidoreductase | H+-c0 + NADH-c0 + Acetaldehyde-c0 → Ethanol-c0 + NAD-c0 | c 8 | - | HLX50_01105 | -
retinol:NAD+ oxidoreductase | Retinol-c0 + NAD-c0 → H+-c0 + NADH-c0 + Retinal-c0 | c 8 | - | HLX50_01760 or HLX50_12910 | -
Glycerol:NAD+ oxidoreductase | H+-c0 + NADH-c0 + D-Glyceraldehyde-c0 → NAD-c0 + Glycerol-c0 | c 8 | - | HLX50_08055 | -
Phenylethylalcohol:NAD+ oxidoreductase | 2-phenylethanol-c0 + NAD-c0 → H+-c0 + NADH-c0 + alpha-Tolualdehyde-c0 | c 8 | - | HLX50_00920 | -
retinol:NAD+ oxidoreductase | H+-c0 + NADH-c0 + Retinal-c0 → Retinol-c0 + NAD-c0 | c 8 | - | HLX50_21665 | -
4-Hydroxyphenylethanol:NAD+ oxidoreductase | Tyrosol-c0 + NAD-c0 → H+-c0 + NADH-c0 + 4-Hydroxyphenylacetaldehyde-c0 | c 8 | - | HLX50_01005 | -
Phenylethylalcohol:NAD+ oxidoreductase | H+-c0 + NADH-c0 + alpha-Tolualdehyde-c0 → 2-phenylethanol-c0 + NAD-c0 | c 8 | - | HLX50_20835 | -
R04805 | 5beta-Cholestane-3alpha,7alpha,26-triol-c0 + NAD-c0 → H+-c0 + NADH-c0 + 3alpha,7alpha-Dihydroxy-5beta-cholestan-26-al-c0 | c 8 | - | HLX50_22285 | -
4-Hydroxyphenylethanol:NAD+ oxidoreductase | H+-c0 + NADH-c0 + 4-Hydroxyphenylacetaldehyde-c0 → Tyrosol-c0 + NAD-c0 | c 8 | - | HLX50_08110 | -
3,4-dihydroxyphenylethyleneglycol:NAD+ oxidoreductase | 3,4-Dihydroxyphenylethyleneglycol-c0 + NAD-c0 → H+-c0 + NADH-c0 + 3,4-Dihydroxymandelaldehyde-c0 | c 8 | - | HLX50_21190 | -
R04805 | H+-c0 + NADH-c0 + 3alpha,7alpha-Dihydroxy-5beta-cholestan-26-al-c0 → 5beta-Cholestane-3alpha,7alpha,26-triol-c0 + NAD-c0 | c 8 | - | HLX50_05060 | -
3-Methylbutanol:NAD(P) oxidoreductase | Isoamyl alcohol-c0 + NAD-c0 → H+-c0 + NADH-c0 + 3-Methylbutanal-c0 | c 8 | - | HLX50_09540 or HLX50_09810 | -
3,4-dihydroxyphenylethyleneglycol:NAD+ oxidoreductase | H+-c0 + NADH-c0 + 3,4-Dihydroxymandelaldehyde-c0 → 3,4-Dihydroxyphenylethyleneglycol-c0 + NAD-c0 | c 8 | - | - | -
1-hydroxymethylnaphthalene:NAD+ oxidoreductase | 1-Naphthalenemethanol-c0 + NAD-c0 → H+-c0 + NADH-c0 + 1-Naphthaldehyde-c0 | c 8 | - | HLX50_18925 | -
3-Methylbutanol:NAD(P) oxidoreductase | H+-c0 + NADH-c0 + 3-Methylbutanal-c0 → Isoamyl alcohol-c0 + NAD-c0 | c 8 | - | HLX50_03125 | -
(2-naphthyl)methanol:NAD+ oxidoreductase | (2-Naphthyl)methanol-c0 + NAD-c0 → H+-c0 + NADH-c0 + 2-Naphthaldehyde-c0 | c 8 | - | HLX50_03500 | -
1-hydroxymethylnaphthalene:NAD+ oxidoreductase | H+-c0 + NADH-c0 + 1-Naphthaldehyde-c0 → 1-Naphthalenemethanol-c0 + NAD-c0 | c 8 | - | HLX50_21500 | -
2-phenyl-1,3-propanediol monocarbamate:NAD+ oxidoreductase | 2-Phenyl-1,3-propanediol monocarbamate-c0 + NAD-c0 → H+-c0 + NADH-c0 + 3-Carbamoyl-2-phenylpropionaldehyde-c0 | c 8 | - | HLX50_07235 | -
(2-naphthyl)methanol:NAD+ oxidoreductase | H+-c0 + NADH-c0 + 2-Naphthaldehyde-c0 → (2-Naphthyl)methanol-c0 + NAD-c0 | c 8 | - | HLX50_19340 or HLX50_21610 | -
4-hydroxy-5-phenyltetrahydro-1,3-oxazin-2-one:NAD+ oxidoreductase | 4-Hydroxy-5-phenyltetrahydro-1,3-oxazin-2-one-c0 + NAD-c0 → H+-c0 + NADH-c0 + 5-Phenyl-1,3-oxazinane-2,4-dione-c0 | c 8 | - | HLX50_07235 | -
2-phenyl-1,3-propanediol monocarbamate:NAD+ oxidoreductase | H+-c0 + NADH-c0 + 3-Carbamoyl-2-phenylpropionaldehyde-c0 → 2-Phenyl-1,3-propanediol monocarbamate-c0 + NAD-c0 | c 8 | - | HLX50_21315 | -
trans-3-Chloro-2-propene-1-ol:NAD+ oxidoreductase | trans-3-Chloro-2-propene-1-ol-c0 + NAD-c0 → H+-c0 + NADH-c0 + 3-Chloroallyl aldehyde-c0 | c 8 | - | HLX50_08055 | -
4-hydroxy-5-phenyltetrahydro-1,3-oxazin-2-one:NAD+ oxidoreductase | H+-c0 + NADH-c0 + 5-Phenyl-1,3-oxazinane-2,4-dione-c0 → 4-Hydroxy-5-phenyltetrahydro-1,3-oxazin-2-one-c0 + NAD-c0 | c 8 | - | HLX50_21315 | -
cis-3-chloro-2-propene-1-ol:NAD+ oxidoreductase | cis-3-Chloro-2-propene-1-ol-c0 + NAD-c0 → H+-c0 + NADH-c0 + cis-3-Chloroallyl aldehyde-c0 | c 8 | - | - | -
trans-3-Chloro-2-propene-1-ol:NAD+ oxidoreductase | H+-c0 + NADH-c0 + 3-Chloroallyl aldehyde-c0 → trans-3-Chloro-2-propene-1-ol-c0 + NAD-c0 | c 8 | - | HLX50_08055 | -
cis-3-chloro-2-propene-1-ol:NAD+ oxidoreductase | H+-c0 + NADH-c0 + cis-3-Chloroallyl aldehyde-c0 → cis-3-Chloro-2-propene-1-ol-c0 + NAD-c0 | c 8 | - | HLX50_12235 | -

Genes: HLX50_09530, HLX50_08095, HLX50_01760, HLX50_12910, HLX50_10965, HLX50_00920, HLX50_01005, HLX50_22285, HLX50_21190, HLX50_09540, HLX50_09810, HLX50_18925, HLX50_03500, HLX50_07855, HLX50_21430, HLX50_07235, HLX50_08055, HLX50_01105, HLX50_21665, HLX50_05355, HLX50_09775, HLX50_10420, HLX50_18945, HLX50_19225, HLX50_20835, HLX50_08110, HLX50_05060, HLX50_03125, HLX50_21500, HLX50_19340, HLX50_21610, HLX50_12235, HLX50_21315

Subsystem: pyruvate fermentation to ethanol III